KBase model GCF_000093025.1: Transport
Organism: Methylotenera versatilis 301
43 reactions and 32 genes.
The model file names no subsystems; reactions are grouped by the subsystem or pathway that their identifiers have in BiGG, VMH, KEGG or MetaCyc, so a group may be only a fragment of its pathway.

reaction | equation | compartment | EC | gene rule | PMID
rxn10344_c0: Lead (Pb+2) ABC transporter | H2O [cytosol] + ATP [cytosol] + Pb [cytosol] -> ADP [cytosol] + Phosphate [cytosol] + H+ [cytosol] + Pb [extracellular space] | several | - | M301_RS04985 | -
rxn05542_c0: oligopeptide-transporting ATPase | H2O [cytosol] + ATP [cytosol] + L-alanylglycine [extracellular space] -> ADP [cytosol] + Phosphate [cytosol] + H+ [cytosol] + L-alanylglycine [cytosol] | several | 3.6.3.23, 3.A.1.5.- | M301_RS04755 or M301_RS09630 or M301_RS09645 or M301_RS07770 | -
rxn05545_c0: Dipeptide transport via ABC system (ala-thr) | H2O [cytosol] + ATP [cytosol] + ala-L-Thr-L [extracellular space] -> ADP [cytosol] + Phosphate [cytosol] + H+ [cytosol] + ala-L-Thr-L [cytosol] | several | 3.A.1.5.- | M301_RS04755 or M301_RS09630 or M301_RS09645 or M301_RS07770 | -
rxn11268_c0: phosphate ABC transporter permease protein | PPi [cytosol] + H+ [cytosol] -> PPi [extracellular space] + H+ [extracellular space] | several | - | M301_RS10060 | -
rxn05541_c0: Dipeptide transport via ABC system (ala-glu) | H2O [cytosol] + ATP [cytosol] + ala-L-glu-L [extracellular space] -> ADP [cytosol] + Phosphate [cytosol] + H+ [cytosol] + ala-L-glu-L [cytosol] | several | 3.A.1.5.- | M301_RS04755 or M301_RS09630 or M301_RS09645 or M301_RS07770 | -
rxn05647_c0: salicin transport via PEP:Pyr PTS | Phosphoenolpyruvate [cytosol] + Salicin [extracellular space] <-> Pyruvate [cytosol] + Salicin-6P [cytosol] | several | - | M301_RS01170 and M301_RS05770 | -
rxn05539_c0: oligopeptide-transporting ATPase | H2O [cytosol] + ATP [cytosol] + Cys-Gly [extracellular space] -> ADP [cytosol] + Phosphate [cytosol] + H+ [cytosol] + Cys-Gly [cytosol] | several | 3.6.3.23, 3.A.1.5.- | M301_RS04755 or M301_RS09630 or M301_RS09645 or M301_RS07770 | -
rxn05466_c0: Ammonia transport via diffusion | NH3 [extracellular space] <-> NH3 [cytosol] | several | - | M301_RS08070 and M301_RS13305 and M301_RS08155 | -
rxn05535_c0: oligopeptide-transporting ATPase | H2O [cytosol] + ATP [cytosol] + Gly-Met [extracellular space] -> ADP [cytosol] + Phosphate [cytosol] + H+ [cytosol] + Gly-Met [cytosol] | several | 3.6.3.23, 3.A.1.5.- | M301_RS04755 or M301_RS09630 or M301_RS09645 or M301_RS07770 | -
rxn10113_c0: cytochrome oxidase bo3 (ubiquinol-8: 2.5 protons) | 0.5 O2 [cytosol] + 2.5 H+ [cytosol] + Ubiquinol-8 [cytosol] -> H2O [cytosol] + 2.5 H+ [extracellular space] + Ubiquinone-8 [cytosol] | several | - | M301_RS03585 or (M301_RS01645 and M301_RS01640 and M301_RS00315) | -
rxn10162_c0: Hexadecanoate transport via proton symport | H+ [extracellular space] + Palmitate [extracellular space] <-> H+ [cytosol] + Palmitate [cytosol] | several | - | M301_RS12455 | -
rxn05533_c0: oligopeptide-transporting ATPase | H2O [cytosol] + ATP [cytosol] + ala-L-asp-L [extracellular space] -> ADP [cytosol] + Phosphate [cytosol] + H+ [cytosol] + ala-L-asp-L [cytosol] | several | 3.6.3.23, 3.A.1.5.- | M301_RS04755 or M301_RS09630 or M301_RS09645 or M301_RS07770 | -
rxn12850_c0: Gly-Phe ABC transporters | H2O [cytosol] + ATP [cytosol] + Gly-Phe [extracellular space] -> ADP [cytosol] + Phosphate [cytosol] + H+ [cytosol] + Gly-Phe [cytosol] | several | 3.A.1.5.- | M301_RS04755 or M301_RS09630 or M301_RS09645 or M301_RS07770 | -
rxn12848_c0: Gly-Cys ABC transporters | H2O [cytosol] + ATP [cytosol] + Gly-Cys [extracellular space] -> ADP [cytosol] + Phosphate [cytosol] + H+ [cytosol] + Gly-Cys [cytosol] | several | 3.A.1.5.- | M301_RS04755 or M301_RS09630 or M301_RS09645 or M301_RS07770 | -
rxn05547_c0: oligopeptide-transporting ATPase | H2O [cytosol] + ATP [cytosol] + Gly-Gln [extracellular space] -> ADP [cytosol] + Phosphate [cytosol] + H+ [cytosol] + Gly-Gln [cytosol] | several | 3.6.3.23, 3.A.1.5.- | M301_RS04755 or M301_RS09630 or M301_RS09645 or M301_RS07770 | -
rxn05312_c0: Inorganic phosphate transporter | Phosphate [cytosol] + H+ [cytosol] -> Phosphate [extracellular space] + H+ [extracellular space] | several | 2.A.20.-.- | M301_RS10060 | -
rxn05315_c0: ZN2t4 | Zn2+ [cytosol] + H+ [extracellular space] + K+ [extracellular space] <-> Zn2+ [extracellular space] + H+ [cytosol] + K+ [cytosol] | several | - | M301_RS03655 | -
rxn12851_c0: Gly-Try ABC transporters | H2O [cytosol] + ATP [cytosol] + Gly-Tyr [extracellular space] -> ADP [cytosol] + Phosphate [cytosol] + H+ [cytosol] + Gly-Tyr [cytosol] | several | 3.A.1.5.- | M301_RS04755 or M301_RS09630 or M301_RS09645 or M301_RS07770 | -
rxn05209_c0: Proton sodium antiport | H+ [cytosol] + Na+ [extracellular space] <-> H+ [extracellular space] + Na+ [cytosol] | several | - | M301_RS01290 or M301_RS10955 or M301_RS10955 | -
rxn10163_c0: Tetradecanoate transport via proton symport | H+ [extracellular space] + Myristic acid [extracellular space] <-> H+ [cytosol] + Myristic acid [cytosol] | several | - | M301_RS12455 | -
rxn10474_c0: cobalt transport in/out via permease (no H+) | Co2+ [cytosol] <-> Co2+ [extracellular space] | several | - | M301_RS09500 and M301_RS01895 | -
rxn10473_c0: chlorideion transport out via diffusion | Cl- [cytosol] <-> Cl- [extracellular space] | several | - | M301_RS09215 | -
rxn05544_c0: oligopeptide-transporting ATPase | H2O [cytosol] + ATP [cytosol] + Ala-Leu [extracellular space] -> ADP [cytosol] + Phosphate [cytosol] + H+ [cytosol] + Ala-Leu [cytosol] | several | 3.6.3.23, 3.A.1.5.- | M301_RS04755 or M301_RS09630 or M301_RS09645 or M301_RS07770 | -
rxn05517_c0: cadminum transport out via antiport | H+ [extracellular space] + K+ [extracellular space] + Cd2+ [cytosol] <-> H+ [cytosol] + K+ [cytosol] + Cd2+ [extracellular space] | several | - | M301_RS03655 | -
rxn05537_c0: oligopeptide-transporting ATPase | H2O [cytosol] + ATP [cytosol] + gly-asp-L [extracellular space] -> ADP [cytosol] + Phosphate [cytosol] + H+ [cytosol] + gly-asp-L [cytosol] | several | 3.6.3.23 | M301_RS04755 or M301_RS09630 or M301_RS09645 or M301_RS07770 | -
rxn05627_c0: nitrate transport in via proton symport | H+ [extracellular space] + Nitrate [extracellular space] <-> H+ [cytosol] + Nitrate [cytosol] | several | - | M301_RS13470 | -
rxn05538_c0: Dipeptide transport via ABC system (gly-pro-L) | H2O [cytosol] + ATP [cytosol] + gly-pro-L [extracellular space] -> ADP [cytosol] + Phosphate [cytosol] + H+ [cytosol] + gly-pro-L [cytosol] | several | 3.A.1.5.- | M301_RS04755 or M301_RS09630 or M301_RS09645 or M301_RS07770 | -
rxn05651_c0: sulfate transport in via proton symport | Sulfate [extracellular space] + H+ [extracellular space] <-> Sulfate [cytosol] + H+ [cytosol] | several | 2.A.53.-.- | M301_RS13815 | -
rxn10043_c0: cytochrome-c oxidase (H+/e- = 2) | 0.5 O2 [cytosol] + 6 H+ [cytosol] + 2 Cytochrome c2+ [cytosol] <-> H2O [cytosol] + 4 H+ [extracellular space] + 2 Cytochrome c3+ [cytosol] | several | 1.9.3.1 | M301_RS04380 and M301_RS11520 and M301_RS04385 and M301_RS11530 and M301_RS04375 and M301_RS11535 and M301_RS03325 | -
rxn12849_c0: Gly-Leu ABC transporters | H2O [cytosol] + ATP [cytosol] + Gly-Leu [extracellular space] -> ADP [cytosol] + Phosphate [cytosol] + H+ [cytosol] + Gly-Leu [cytosol] | several | 3.A.1.5.- | M301_RS04755 or M301_RS09630 or M301_RS09645 or M301_RS07770 | -
rxn05468_c0: O2 transport via diffusion | O2 [extracellular space] <-> O2 [cytosol] | several | - | - | -
rxn05534_c0: Dipeptide transport via ABC system (gly-glu) | H2O [cytosol] + ATP [cytosol] + gly-glu-L [extracellular space] -> ADP [cytosol] + Phosphate [cytosol] + H+ [cytosol] + gly-glu-L [cytosol] | several | - | M301_RS04755 or M301_RS09630 or M301_RS09645 or M301_RS07770 | -
rxn05540_c0: oligopeptide-transporting ATPase | H2O [cytosol] + ATP [cytosol] + Ala-Gln [extracellular space] -> ADP [cytosol] + Phosphate [cytosol] + H+ [cytosol] + Ala-Gln [cytosol] | several | 3.6.3.23, 3.A.1.5.- | M301_RS04755 or M301_RS09630 or M301_RS09645 or M301_RS07770 | -
rxn05536_c0: Dipeptide transport via ABC system (met-ala) | H2O [cytosol] + ATP [cytosol] + met-L-ala-L [extracellular space] -> ADP [cytosol] + Phosphate [cytosol] + H+ [cytosol] + met-L-ala-L [cytosol] | several | 3.A.1.5.- | M301_RS04755 or M301_RS09630 or M301_RS09645 or M301_RS07770 | -
rxn05546_c0: Dipeptide transport via ABC system (gly-asn) | H2O [cytosol] + ATP [cytosol] + gly-asn-L [extracellular space] -> ADP [cytosol] + Phosphate [cytosol] + H+ [cytosol] + gly-asn-L [cytosol] | several | 3.A.1.5.- | M301_RS04755 or M301_RS09630 or M301_RS09645 or M301_RS07770 | -
rxn10161_c0: Octadecanoate transport via proton symport | H+ [extracellular space] + ocdca [extracellular space] <-> H+ [cytosol] + ocdca [cytosol] | several | - | M301_RS12455 | -
rxn05543_c0: oligopeptide-transporting ATPase | H2O [cytosol] + ATP [cytosol] + Ala-His [extracellular space] -> ADP [cytosol] + Phosphate [cytosol] + H+ [cytosol] + Ala-His [cytosol] | several | 3.6.3.23, 3.A.1.5.- | M301_RS04755 or M301_RS09630 or M301_RS09645 or M301_RS07770 | -
rxn05467_c0: CO2 transporter via diffusion | CO2 [extracellular space] <-> CO2 [cytosol] | several | - | - | -
rxn12376_c0: transport of 4-hydroxybenzyl alcohol [extraorganism-cytosol](passive) | 4-Hydroxy-benzylalcohol [cytosol] -> 4-Hydroxy-benzylalcohol [extracellular space] | several | - | - | -
rxn10481_c0: Copper transport via ABC system | H2O [cytosol] + ATP [cytosol] + Cu2+ [extracellular space] -> ADP [cytosol] + Phosphate [cytosol] + Cu2+ [cytosol] + H+ [cytosol] | several | - | M301_RS04985 and M301_RS02880 | -
rxn05528_c0: Copper-transporting ATPase | H2O [cytosol] + ATP [cytosol] + Cu2+ [cytosol] -> ADP [cytosol] + Phosphate [cytosol] + Cu2+ [extracellular space] + H+ [cytosol] | several | 3.6.3.-, 3.6.3.4, 3.A.3.-.- | M301_RS04985 and M301_RS02880 | -
rxn10571_c0: Mg2+-importing ATPase | H2O [cytosol] + ATP [cytosol] + Mg [extracellular space] -> ADP [cytosol] + Phosphate [cytosol] + H+ [cytosol] + Mg [cytosol] | several | 3.6.3.2, 7.2.2.m | - | -
rxn05616_c0: magnesium transport in/out via permease (no H+) | Mg [cytosol] <-> Mg [extracellular space] | several | 1.A.35.-.- | M301_RS09500 and M301_RS01895 | -

Genes: M301_RS04985, M301_RS04755, M301_RS09630, M301_RS09645, M301_RS07770, M301_RS10060, M301_RS01170, M301_RS05770, M301_RS02880, M301_RS08070, M301_RS13305, M301_RS08155, M301_RS03585, M301_RS01645, M301_RS01640, M301_RS00315, M301_RS12455, M301_RS03655, M301_RS01290, M301_RS10955, M301_RS09500, M301_RS01895, M301_RS09215, M301_RS13470, M301_RS13815, M301_RS04380, M301_RS11520, M301_RS04385, M301_RS11530, M301_RS04375, M301_RS11535, M301_RS03325